Membrane Lipid Metabolism in Alistipes ihumii AP11
Subsystem of EMBL GEMs Alistipes ihumii AP11, a genome-scale metabolic model of Alistipes ihumii AP11. It holds 17 reactions and 10 genes.
The model file names no subsystems; reactions are grouped by the subsystem or pathway that their identifiers have in BiGG, VMH, KEGG or MetaCyc, so a group may be only a fragment of its pathway.

1. Acetyl-CoA carboxylase (ACCOAC), EC 6.4.1.2
   Acetyl-CoA + ATP + Bicarbonate => ADP + H+ + Malonyl-CoA + Phosphate  (cytosol)
   Genes: NQ491_RS00835 and NQ491_RS00830

2. Malonyl-CoA-ACP transacylase (MCOATA), EC 2.3.1.86
   Acyl carrier protein + Malonyl-CoA <=> Coenzyme A + Malonyl-[acyl-carrier protein]  (cytosol)
   Genes: fabD or (fabD and NQ491_RS07585)

3. Beta-ketoacyl-ACP synthase (KAS14), EC 2.3.1.86
   Acetyl-ACP + H+ + Malonyl-[acyl-carrier protein] => Acyl carrier protein + Acetoacetyl-ACP + CO2  (cytosol)
   Genes: NQ491_RS10620 or fabF or (NQ491_RS10620 and fabF)

4. Acetyl-CoA ACP transacylase (ACOATA), EC 2.3.1.86
   Acyl carrier protein + Acetyl-CoA <=> Acetyl-ACP + Coenzyme A  (cytosol)
   Genes: NQ491_RS10620 or fabF

5. Beta-ketoacyl-ACP synthase (2) (KAS15), EC 2.3.1.180
   Acetyl-CoA + H+ + Malonyl-[acyl-carrier protein] => Acetoacetyl-ACP + CO2 + Coenzyme A  (cytosol)
   Genes: NQ491_RS10620 or fabF or (NQ491_RS10620 and fabF)

6. 3-hydroxy-myristoyl-ACP synthesis (KAS16)
   Dodecanoyl-ACP (n-C12:0ACP) + 2 H+ + Malonyl-[acyl-carrier protein] + Nicotinamide adenine dinucleotide phosphate - reduced => (R)-3-Hydroxytetradecanoyl-[acyl-carrier protein] + Acyl carrier protein + CO2 + Nicotinamide adenine dinucleotide phosphate  (cytosol)
   Genes: (WP_019246835.1 and fabF) or (fabG and NQ491_RS10620 and fabF)

7. Malonyl-ACP decarboxylase (MACPD), EC 4.1.1.87
   H+ + Malonyl-[acyl-carrier protein] => Acetyl-ACP + CO2  (cytosol)
   Genes: NQ491_RS10620 or fabF

8. Acyl-CoA dehydrogenase (butanoyl-CoA) (ACOAD1f), EC 1.3.99.3
   Butanoyl-CoA + Flavin adenine dinucleotide oxidized <=> Crotonoyl-CoA + Flavin adenine dinucleotide reduced  (cytosol)
   Genes: NQ491_RS04965

9. Acyl-CoA dehydrogenase (hexanoyl-CoA) (ACOAD2f), EC 1.3.99.3
   Flavin adenine dinucleotide oxidized + Hexanoyl-CoA (n-C6:0CoA) <=> Flavin adenine dinucleotide reduced + Trans-Hex-2-enoyl-CoA  (cytosol)
   Genes: NQ491_RS04965

10. Acyl-CoA dehydrogenase (decanoyl-CoA) (ACOAD4f), EC 1.3.99.3
   Decanoyl-CoA (n-C10:0CoA) + Flavin adenine dinucleotide oxidized <=> Trans-Dec-2-enoyl-CoA + Flavin adenine dinucleotide reduced  (cytosol)
   Genes: NQ491_RS04965

11. Acyl-CoA dehydrogenase (tetradecanoyl-CoA) (ACOAD6f), EC 1.3.99.3
   Flavin adenine dinucleotide oxidized + Tetradecanoyl-CoA (n-C14:0CoA) <=> Flavin adenine dinucleotide reduced + Trans-Tetradec-2-enoyl-CoA  (cytosol)
   Genes: NQ491_RS04965

12. Acyl-CoA dehydrogenase (hexadecanoyl-CoA) (ACOAD7f), EC 1.3.99.3
   Flavin adenine dinucleotide oxidized + Palmitoyl-CoA (n-C16:0CoA) <=> Flavin adenine dinucleotide reduced + Trans-Hexadec-2-enoyl-CoA  (cytosol)
   Genes: NQ491_RS04965

13. 3-cis-2-trans-enoyl-CoA isomerase (CTECOAI7), EC 5.3.3.8
   Hexadecenoyl-CoA (n-C16:1CoA) <=> Trans-Hexadec-2-enoyl-CoA  (cytosol)

14. Acyl-CoA dehydrogenase (octadecanoyl-CoA) (ACOAD8f)
   Flavin adenine dinucleotide oxidized + Stearoyl-CoA (n-C18:0CoA) <=> Flavin adenine dinucleotide reduced + Trans-Octadec-2-enoyl-CoA  (cytosol)
   Genes: NQ491_RS04965

15. 3-cis-2-trans-enoyl-CoA isomerase (CTECOAI8), EC 5.3.3.8
   Octadecenoyl-CoA (n-C18:1CoA) <=> Trans-Octadec-2-enoyl-CoA  (cytosol)

16. CDP-Diacylglycerol pyrophostatase (Ecoli) (CDAPPA_EC)
   H2O + 0.02 CDPdiacylglycerol (E coli) => CMP + 2 H+ + 0.02 Phosphatidate (E.coli)  (cytosol)

17. CDP-Diacylglycerol synthetase (Ecoli) (DASYN_EC)
   CTP + H+ + 0.02 Phosphatidate (E.coli) <=> Diphosphate + 0.02 CDPdiacylglycerol (E coli)  (cytosol)
   Genes: NQ491_RS05425